AGORA 1.03 Bacillus nealsonii AAU1: Vitamin B12 metabolism
Organism: Bacillus nealsonii AAU1
19 reactions and 15 genes.

reaction | equation | compartment | EC | gene rule | PMID
Cobinamide adenyltransferase | ATP + Cobinamide + H+ <=> Adenosyl cobinamide + triphosphate(5-) | cytosol | 2.5.1.17 | g.31084.CDS.404 | -
adenosylcobinamide amidohydrolase | adenosyl-cobyric acid + 1-Aminopropan-2-ol <=> Adenosyl cobinamide + H2O | cytosol | - | g.31084.CDS.528 | -
Adenosyl cobinamide kinase | Adenosyl cobinamide + ATP => Adenosyl cobinamide phosphate + ADP + H+ | cytosol | 2.7.1.156 | g.31084.CDS.580 or g.31084.CDS.3745 | -
Adenosyl cobinamide phosphate guanyltransferase | Adenosyl cobinamide phosphate + GTP + H+ => Adenosine-GDP-cobinamide + Diphosphate | cytosol | 2.7.7.62 | g.31084.CDS.580 | -
Adenosylcobalamin 5-phosphate synthase | Adenosine-GDP-cobinamide + N1-(alpha-D-ribosyl)-5,6-dimethylbenzimidazole => Adenosylcobalamin + GMP + H+ | cytosol | 2.7.8.26 | g.31084.CDS.852 | -
Adenosyl cobinamide kinase (GTP) | Adenosyl cobinamide + GTP => Adenosyl cobinamide phosphate + GDP + H+ | cytosol | - | g.31084.CDS.580 or g.31084.CDS.3745 | -
precorrin-3B C17-methyltransferase | S-Adenosyl-L-methionine + cobalt-precorrin 3 => S-Adenosyl-L-homocysteine + cobalt-precorrin 4 | cytosol | 2.1.1.131 | g.31084.CDS.4123 | -
S adenosyl L methionine precorrin 1 C methyltransferase | S-Adenosyl-L-methionine + Precorrin 1 <=> S-Adenosyl-L-homocysteine + dihydrosirohydrochlorin | cytosol | - | g.31084.CDS.834 or g.31084.CDS.3124 | -
S adenosyl L methionine uroporphyrinogen III C methyltransferase | S-Adenosyl-L-methionine + Uroporphyrinogen III <=> S-Adenosyl-L-homocysteine + H+ + Precorrin 1 | cytosol | - | g.31084.CDS.834 or g.31084.CDS.3124 | -
sirohydrochlorin dehydrogenase (NAD) | dihydrosirohydrochlorin + NAD+ => H+ + NADH + sirohydrochlorin | cytosol | 1.3.1.76 | unknown gene | -
sirohydrochlorin ferrochelatase | Fe2+ + sirohydrochlorin => 3 H+ + Siroheme | cytosol | 4.99.1.4 | g.31084.CDS.848 or g.31084.CDS.3023 | -
Oxygen Independent coproporphyrinogen-III oxidase | 2 S-Adenosyl-L-methionine + Coproporphyrinogen III => 2 CO2 + 2 5-Deoxyadenosine + 2 L-methionine + Protoporphyrinogen IX | cytosol | 1.3.98.3, 1.3.99.22 | g.31084.CDS.1258 | -
cob(I)yrinic acid a,c-diamide adenosyltransferase | ATP + Cob(I)yrinate a,c diamide + H+ => Adenosyl cobyrinate diamide + triphosphate(5-) | cytosol | 2.5.1.17 | g.31084.CDS.404 | -
adenosylcobyric acid synthase (glutamine-hydrolysing) | Adenosyl cobyrinate diamide + 4 ATP + 4 L-glutamine + 4 H2O => adenosyl-cobyric acid + 4 ADP + 4 L-glutamate(1-) + 4 H+ + 4 phosphate | cytosol | 6.3.5.10 | g.31084.CDS.710 | -
adenosylcobinamide-phosphate synthase | adenosyl-cobyric acid + 1-Aminopropan-2-ol + ATP => Adenosyl cobinamide + ADP + H+ + phosphate | cytosol | 6.3.1.10 | g.31084.CDS.720 | -
adenosylcobinamide-phosphate synthase | adenosyl-cobyric acid + D-1-Aminopropan-2-ol O-phosphate + ATP => Adenosyl cobinamide phosphate + ADP + H+ + phosphate | cytosol | 6.3.1.10 | g.31084.CDS.720 | -
precorrin-3B C17-methyltransferase | S-Adenosyl-L-methionine + Precorrin 3B => S-Adenosyl-L-homocysteine + 3 H+ + Precorrin 4 | cytosol | 2.1.1.131 | g.31084.CDS.4123 | -
alpha-ribazole 5-phosphate phosphatase | N1-(5-Phospho-alpha-D-ribosyl)-5,6-dimethylbenzimidazole + H2O => phosphate + N1-(alpha-D-ribosyl)-5,6-dimethylbenzimidazole | cytosol | 3.1.3.73 | g.31084.CDS.904 | -
threonine-phosphate decarboxylase | H+ + L-Threonine O-3-phosphate => D-1-Aminopropan-2-ol O-phosphate + CO2 | cytosol | - | g.31084.CDS.767 | -

Genes: g.31084.CDS.580, g.31084.CDS.528, g.31084.CDS.720, g.31084.CDS.710, g.31084.CDS.3745, g.31084.CDS.852, g.31084.CDS.404, g.31084.CDS.4123, g.31084.CDS.1258, g.31084.CDS.834, g.31084.CDS.3124, g.31084.CDS.904, g.31084.CDS.848, g.31084.CDS.3023, g.31084.CDS.767